# Cardiolipin Biosynthesis CL(8:0/i-14:0/16:0/24:0) (SMP0386497)

Organism: Homo sapiens
Category: Metabolite Pathway / Metabolic

## Description
Cardiolipin (CL) is an important component of the inner mitochondrial membrane where it constitutes about 20% of the total lipid composition. It is essential for the optimal function of numerous enzymes that are involved in mitochondrial energy metabolism (Wikipedia). Cardiolipin biosynthesis occurs mainly in the mitochondria, but there also exists an alternative synthesis route for CDP-diacylglycerol that takes place in the endoplasmic reticulum. This second route may supplement this pathway. All membrane-localized enzymes are coloured dark green in the image. First, dihydroxyacetone phosphate (or glycerone phosphate) from glycolysis is used by the cytosolic enzyme glycerol-3-phosphate dehydrogenase [NAD(+)] to synthesize sn-glycerol 3-phosphate. Second, the mitochondrial outer membrane enzyme glycerol-3-phosphate acyltransferase esterifies an acyl-group to the sn-1 position of sn-glycerol 3-phosphate to form 1-acyl-sn-glycerol 3-phosphate (lysophosphatidic acid or LPA). Third, the enzyme 1-acyl-sn-glycerol-3-phosphate acyltransferase converts LPA into phosphatidic acid (PA or 1,2-diacyl-sn-glycerol 3-phosphate) by esterifying an acyl-group to the sn-2 position of the glycerol backbone. PA is then transferred to the inner mitochondrial membrane to continue cardiolipin synthesis. Fourth, magnesium-dependent phosphatidate cytidylyltransferase catalyzes the conversion of PA into CDP-diacylglycerol. Fifth, CDP-diacylglycerol--glycerol-3-phosphate 3-phosphatidyltransferase synthesizes phosphatidylglycerophosphate (PGP). Sixth, phosphatidylglycerophosphatase and protein-tyrosine phosphatase dephosphorylates PGP to form phosphatidylglycerol (PG). Last, cardiolipin synthase catalyzes the synthesis of cardiolipin by transferring a phosphatidyl group from a second CDP-diacylglycerol to PG. It requires a divalent metal cation cofactor.

## Reactions among these elements
1. Dihydroxyacetone phosphate + NADH => Glycerol 3-phosphate + NAD; catalyst: Glycerol-3-phosphate dehydrogenase [NAD(+)], cytoplasmic (GPD1)
2. Octanoyl-CoA + Glycerol 3-phosphate => Coenzyme A + LysoPA(8:0/0:0); catalyst: Glycerol-3-phosphate acyltransferase (GPAM)
3. LysoPA(8:0/0:0) + Isotetradecanoyl-CoA => Coenzyme A + PA(8:0/i-14:0); catalyst: 1-Acyl-sn-glycerol-3-phosphate acyltransferase epsilon

## Proteins
Glycerol-3-phosphate dehydrogenase [NAD(+)], cytoplasmic (GPD1, P21695); 1-Acyl-sn-glycerol-3-phosphate acyltransferase epsilon (AGPAT5, Q9NUQ2); Phosphatidate cytidylyltransferase 2 (CDS2, O95674); CDP-diacylglycerol--glycerol-3-phosphate 3-phosphatidyltransferase, mitochondrial (PGS1, Q32NB8); Phosphatidylglycerophosphatase and protein-tyrosine phosphatase 1 (PTPMT1, Q8WUK0); Cardiolipin synthase (CRLS1, Q9UJA2); Glycerol-3-phosphate acyltransferase

## Genes in the diagram
GPAM

## Metabolites
CDP-DG(16:0/24:0); Coenzyme A; Cytidine monophosphate; Cytidine triphosphate; Dihydroxyacetone phosphate; Glycerol 3-phosphate; Hydrogen Ion; Isotetradecanoyl-CoA; LysoPA(8:0/0:0); NAD; NADH; Octanoyl-CoA; PA(8:0/i-14:0); PG(16:0/16:0); Phosphate; Pyrophosphate; Water

## References
PMID 16678169, PMID 21173190, PMID 22409430, PMID 16460752, PMID 24549054, PMID 7772607, PMID 14702039, PMID 17974005